A KEGG organism pathway
Organism: Prosthecochloris sp. SCSIO W1101 (Prokaryotes > Bacteria > Chlorobiota > Prosthecochloris) (part 1 of 2)
Derived from the reference map by orthology, which does not show that the pathway is active here.

[Reaction sequence 1]
Step 1: Malonyl-[acyl-carrier protein] => Malonyl-[acp] methyl ester. S-Adenosyl-L-methionine + Malonyl-[acyl-carrier protein] <=> S-Adenosyl-L-homocysteine + Malonyl-[acp] methyl ester (R09543, EC 2.1.1.197). Catalysed by malonyl-CoA O-methyltransferase: bioC (OO006_13615).
Step 2: Malonyl-[acp] methyl ester => 3-Ketoglutaryl-[acp] methyl ester. Malonyl-[acp] methyl ester + Malonyl-[acyl-carrier protein] <=> 3-Ketoglutaryl-[acp] methyl ester + CO2 + Acyl-carrier protein (R10115, EC 2.3.1.179, 2.3.1.41). Catalysed by 3-oxoacyl-[acyl-carrier-protein] synthase I: OO006_13165; 3-oxoacyl-[acyl-carrier-protein] synthase II: fabF (OO006_00850).
Step 3: 3-Ketoglutaryl-[acp] methyl ester => 3-Hydroxyglutaryl-[acp] methyl ester. 3-Ketoglutaryl-[acp] methyl ester + NADPH + H+ <=> 3-Hydroxyglutaryl-[acp] methyl ester + NADP+ (R10116, EC 1.1.1.100). Catalysed by 3-oxoacyl-[acyl-carrier protein] reductase: OO006_13160.
Step 4: 3-Hydroxyglutaryl-[acp] methyl ester => Enoylglutaryl-[acp] methyl ester. 3-Hydroxyglutaryl-[acp] methyl ester <=> Enoylglutaryl-[acp] methyl ester + H2O (R10117, EC 4.2.1.59). Catalysed by 3-hydroxyacyl-[acyl-carrier-protein] dehydratase: OO006_13175.
Step 5: Enoylglutaryl-[acp] methyl ester => Glutaryl-[acp] methyl ester. Enoylglutaryl-[acp] methyl ester + NADPH + H+ <=> Glutaryl-[acp] methyl ester + NADP+ (R10118, EC 1.3.1.10). Catalysed by enoyl-[acyl-carrier protein] reductase I: OO006_10555.
Step 6: Glutaryl-[acp] methyl ester => 3-Ketopimeloyl-[acp] methyl ester. Glutaryl-[acp] methyl ester + Malonyl-[acyl-carrier protein] <=> 3-Ketopimeloyl-[acp] methyl ester + CO2 + Acyl-carrier protein (R10119, EC 2.3.1.179, 2.3.1.41). Catalysed by 3-oxoacyl-[acyl-carrier-protein] synthase I: OO006_13165; 3-oxoacyl-[acyl-carrier-protein] synthase II: fabF.
Step 7: 3-Ketopimeloyl-[acp] methyl ester => 3-Hydroxypimeloyl-[acp] methyl ester. 3-Ketopimeloyl-[acp] methyl ester + NADPH + H+ <=> 3-Hydroxypimeloyl-[acp] methyl ester + NADP+ (R10120, EC 1.1.1.100). Catalysed by 3-oxoacyl-[acyl-carrier protein] reductase: OO006_13160.
Step 8: 3-Hydroxypimeloyl-[acp] methyl ester => Enoylpimeloyl-[acp] methyl ester. 3-Hydroxypimeloyl-[acp] methyl ester <=> Enoylpimeloyl-[acp] methyl ester + H2O (R10121, EC 4.2.1.59). Catalysed by 3-hydroxyacyl-[acyl-carrier-protein] dehydratase: OO006_13175.
Step 9: Enoylpimeloyl-[acp] methyl ester => Pimeloyl-[acyl-carrier protein] methyl ester. Enoylpimeloyl-[acp] methyl ester + NADPH + H+ <=> Pimeloyl-[acyl-carrier protein] methyl ester + NADP+ (R10122, EC 1.3.1.10). Catalysed by enoyl-[acyl-carrier protein] reductase I: OO006_10555.
Step 10: Pimeloyl-[acyl-carrier protein] methyl ester => Pimeloyl-[acyl-carrier protein]. Pimeloyl-[acyl-carrier protein] methyl ester + H2O <=> Pimeloyl-[acyl-carrier protein] + Methanol (R09725, EC 3.1.1.85). Catalysed by pimeloyl-[acyl-carrier protein] methyl ester esterase: OO006_13620.

[Reaction sequence 2]
Step 1: Chorismate <=> Isochorismate (R01717, EC 5.4.4.2). Catalysed by menaquinone-specific isochorismate synthase: OO006_02260.
Step 2: Isochorismate => 2-Succinyl-5-enolpyruvyl-6-hydroxy-3-cyclohexene-1-carboxylate. Isochorismate + 2-Oxoglutarate <=> 2-Succinyl-5-enolpyruvyl-6-hydroxy-3-cyclohexene-1-carboxylate + CO2 (R08165, EC 2.2.1.9). Catalysed by 2-succinyl-5-enolpyruvyl-6-hydroxy-3-cyclohexene-1-carboxylate synthase: menD (OO006_02255).
Step 3: 2-Succinyl-5-enolpyruvyl-6-hydroxy-3-cyclohexene-1-carboxylate => (1R,6R)-6-Hydroxy-2-succinylcyclohexa-2,4-diene-1-carboxylate. 2-Succinyl-5-enolpyruvyl-6-hydroxy-3-cyclohexene-1-carboxylate <=> (1R,6R)-6-Hydroxy-2-succinylcyclohexa-2,4-diene-1-carboxylate + Pyruvate (R08166, EC 4.2.99.20). Catalysed by 2-succinyl-6-hydroxy-2,4-cyclohexadiene-1-carboxylate synthase: menH (OO006_02250).
Step 4: (1R,6R)-6-Hydroxy-2-succinylcyclohexa-2,4-diene-1-carboxylate => 2-Succinylbenzoate. 2-Succinylbenzoate + H2O <=> (1R,6R)-6-Hydroxy-2-succinylcyclohexa-2,4-diene-1-carboxylate (R04031, EC 4.2.1.113). Catalysed by o-succinylbenzoate synthase: menC (OO006_02240).
Step 5: 2-Succinylbenzoate => 2-Succinylbenzoyl-CoA. ATP + 2-Succinylbenzoate + CoA <=> AMP + Diphosphate + 2-Succinylbenzoyl-CoA (R04030, EC 6.2.1.26). Catalysed by o-succinylbenzoate---CoA ligase: OO006_02230.
Step 6: 2-Succinylbenzoyl-CoA => 1,4-Dihydroxy-2-naphthoyl-CoA. 2-Succinylbenzoyl-CoA <=> 1,4-Dihydroxy-2-naphthoyl-CoA + H2O (R07263, EC 4.1.3.36). Catalysed by naphthoate synthase: menB (OO006_02245).
Step 7: 1,4-Dihydroxy-2-naphthoyl-CoA => 1,4-Dihydroxy-2-naphthoate. 1,4-Dihydroxy-2-naphthoyl-CoA + H2O <=> 1,4-Dihydroxy-2-naphthoate + CoA (R07262, EC 3.1.2.28). Catalysed by 1,4-dihydroxy-2-naphthoyl-CoA hydrolase: OO006_08440.
Step 8: 1,4-Dihydroxy-2-naphthoate + all-trans-Polyprenyl diphosphate => Demethylmenaquinol. all-trans-Polyprenyl diphosphate + 1,4-Dihydroxy-2-naphthoate <=> Demethylmenaquinol + Diphosphate + CO2 (R10757, EC 2.5.1.74). Catalysed by 1,4-dihydroxy-2-naphthoate polyprenyltransferase: OO006_03960.
Step 9: Demethylmenaquinol => Menaquinol. Demethylmenaquinol + S-Adenosyl-L-methionine <=> Menaquinol + S-Adenosyl-L-homocysteine (R09736, EC 2.1.1.163). Catalysed by demethylmenaquinone methyltransferase / 2-methoxy-6-polyprenyl-1,4-benzoquinol methylase: OO006_00500, ubiE (OO006_11650).

[Reaction sequence 3]
Step 1: UMP <=> UDP. ATP + UMP <=> ADP + UDP (R00158, EC 2.7.4.22). Catalysed by uridylate kinase: pyrH (OO006_02590).
Step 2: UDP <=> UTP. ATP + UDP <=> ADP + UTP (R00156, EC 2.7.4.6). Catalysed by nucleoside-diphosphate kinase: OO006_01730.
Step 3: UTP => CTP. ATP + UTP + Ammonia <=> ADP + Orthophosphate + CTP (R00571, EC 6.3.4.2). Catalysed by CTP synthase: OO006_00585. Alternatively: ATP + UTP + L-Glutamine + H2O <=> ADP + Orthophosphate + CTP + L-Glutamate (R00573, EC 6.3.4.2). Catalysed by CTP synthase: OO006_00585.
Step 4: CTP <=> CDP. ATP + CDP <=> ADP + CTP (R00570, EC 2.7.4.6). Catalysed by nucleoside-diphosphate kinase: OO006_01730.

[Reaction sequence 4]
Step 1: L-Aspartate => Iminoaspartate. L-Aspartate + Oxygen <=> Iminoaspartate + Hydrogen peroxide (R00481, EC 1.4.3.16). Catalysed by L-aspartate oxidase: nadB (OO006_03475).
Step 2: Iminoaspartate => Quinolinate. Quinolinate + 2 H2O + Orthophosphate <=> Iminoaspartate + Glycerone phosphate (R04292, EC 2.5.1.72). Catalysed by quinolinate synthase: nadA (OO006_04880).
Step 3: Quinolinate => Nicotinate D-ribonucleotide. Nicotinate D-ribonucleotide + Diphosphate + CO2 <=> Quinolinate + 5-Phospho-alpha-D-ribose 1-diphosphate (R03348, EC 2.4.2.19). Catalysed by nicotinate-nucleotide pyrophosphorylase (carboxylating): nadC (OO006_01975).
Step 4: Nicotinate D-ribonucleotide => Deamino-NAD+. ATP + Nicotinate D-ribonucleotide <=> Diphosphate + Deamino-NAD+ (R03005, EC 2.7.7.18). Catalysed by nicotinate-nucleotide adenylyltransferase: nadD (OO006_13740).
Step 5: Deamino-NAD+ => NAD+. ATP + Deamino-NAD+ + Ammonia <=> AMP + Diphosphate + NAD+ (R00189, EC 6.3.1.5). Catalysed by NAD+ synthase: OO006_03470.

[Reaction sequence 5]
Step 1: Pantothenate => D-4'-Phosphopantothenate. ATP + Pantothenate <=> ADP + D-4'-Phosphopantothenate (R03018, EC 2.7.1.33). Catalysed by type III pantothenate kinase: OO006_08900.
Step 2: D-4'-Phosphopantothenate => (R)-4'-Phosphopantothenoyl-L-cysteine. CTP + D-4'-Phosphopantothenate + L-Cysteine <=> CMP + Diphosphate + (R)-4'-Phosphopantothenoyl-L-cysteine (R04231, EC 6.3.2.5). Catalysed by phosphopantothenoylcysteine decarboxylase / phosphopantothenate---cysteine ligase: coaBC (OO006_12300).
Step 3: (R)-4'-Phosphopantothenoyl-L-cysteine => Pantetheine 4'-phosphate. (R)-4'-Phosphopantothenoyl-L-cysteine <=> Pantetheine 4'-phosphate + CO2 (R03269, EC 4.1.1.36). Catalysed by phosphopantothenoylcysteine decarboxylase / phosphopantothenate---cysteine ligase: coaBC.
Step 4: Pantetheine 4'-phosphate => Dephospho-CoA. ATP + Pantetheine 4'-phosphate <=> Diphosphate + Dephospho-CoA (R03035, EC 2.7.7.3). Catalysed by pantetheine-phosphate adenylyltransferase: coaD (OO006_07840).
Step 5: Dephospho-CoA => CoA. ATP + Dephospho-CoA <=> ADP + CoA (R00130, EC 2.7.1.24). Catalysed by dephospho-CoA kinase: coaE (OO006_06815).

[Reaction sequence 6]
Step 1: Pimeloyl-[acyl-carrier protein] => 8-Amino-7-oxononanoate. Pimeloyl-[acyl-carrier protein] + L-Alanine <=> 8-Amino-7-oxononanoate + Acyl-carrier protein + CO2 (R10124, EC 2.3.1.47). Catalysed by 8-amino-7-oxononanoate synthase: OO006_01915, OO006_13625.
Step 2: New starting compound: Pimeloyl-CoA => 8-Amino-7-oxononanoate. Pimeloyl-CoA + L-Alanine <=> 8-Amino-7-oxononanoate + CoA + CO2 (R03210, EC 2.3.1.47). Catalysed by 8-amino-7-oxononanoate synthase: OO006_01915, OO006_13625.
Step 3: 8-Amino-7-oxononanoate => 7,8-Diaminononanoate. S-Adenosyl-L-methionine + 8-Amino-7-oxononanoate <=> S-Adenosyl-4-methylthio-2-oxobutanoate + 7,8-Diaminononanoate (R03231, EC 2.6.1.62). Catalysed by adenosylmethionine---8-amino-7-oxononanoate aminotransferase: bioA (OO006_13605).
Step 4: 7,8-Diaminononanoate => Dethiobiotin. ATP + 7,8-Diaminononanoate + CO2 <=> ADP + Orthophosphate + Dethiobiotin (R03182, EC 6.3.3.3). Catalysed by dethiobiotin synthetase: bioD (OO006_13610).
Step 5: Dethiobiotin => Biotin. Dethiobiotin + Sulfur donor + 2 S-Adenosyl-L-methionine + 2 e- + 2 H+ <=> Biotin + 2 L-Methionine + 2 5'-Deoxyadenosine (R01078, EC 2.8.1.6). Catalysed by biotin synthase: OO006_03575, bioB (OO006_13630).

[Reaction sequence 7]
Step 1: IMP => N6-(1,2-Dicarboxyethyl)-AMP. GTP + IMP + L-Aspartate <=> GDP + Orthophosphate + N6-(1,2-Dicarboxyethyl)-AMP (R01135, EC 6.3.4.4). Catalysed by adenylosuccinate synthase: OO006_01590.
Step 2: N6-(1,2-Dicarboxyethyl)-AMP => AMP. N6-(1,2-Dicarboxyethyl)-AMP <=> Fumarate + AMP (R01083, EC 4.3.2.2). Catalysed by adenylosuccinate lyase: purB (OO006_07395).
Step 3: AMP => ADP. ATP + AMP <=> 2 ADP (R00127, EC 2.7.4.3). Catalysed by adenylate kinase: adk (OO006_06700).
Step 4: ADP => ATP. ATP + NDP <=> ADP + Nucleoside triphosphate (R00331, EC 2.7.4.6). Catalysed by nucleoside-diphosphate kinase: OO006_01730.

[Reaction sequence 8 (genes listed for only part of it)]
Step 1: Uroporphyrinogen III => Precorrin 2. 2 S-Adenosyl-L-methionine + Uroporphyrinogen III <=> 2 S-Adenosyl-L-homocysteine + Precorrin 2 (R03194, EC 2.1.1.107). Catalysed by uroporphyrin-III C-methyltransferase: OO006_07265; uroporphyrinogen III methyltransferase / synthase: cobA (OO006_03285).
Step 2: Precorrin 2 => Sirohydrochlorin. Precorrin 2 + NAD+ <=> Sirohydrochlorin + NADH + H+ (R03947, EC 1.3.1.76). Catalysed by precorrin-2 dehydrogenase: OO006_03280.
Step 3: Sirohydrochlorin => Cobalt-sirohydrochlorin. Sirohydrochlorin + Cobalt ion <=> Cobalt-sirohydrochlorin + 2 H+ (R05807, EC 4.99.1.3). Catalysed by sirohydrochlorin cobaltochelatase: OO006_07330, OO006_07335.
Step 4: Cobalt-sirohydrochlorin => Cobalt-factor III. Cobalt-sirohydrochlorin + S-Adenosyl-L-methionine <=> Cobalt-factor III + S-Adenosyl-L-homocysteine (R05808, EC 2.1.1.151). Catalysed by precorrin-2/cobalt-factor-2 C20-methyltransferase: cobI (OO006_07365).
Step 5: Cobalt-factor III => Cobalt-precorrin 4. Reaction R11580. No gene is listed for this step.
Step 6: Cobalt-precorrin 4 => Cobalt-precorrin 5A. Cobalt-precorrin 4 + S-Adenosyl-L-methionine <=> Cobalt-precorrin 5A + S-Adenosyl-L-homocysteine (R05810, EC 2.1.1.271). Catalysed by precorrin-4/cobalt-precorrin-4 C11-methyltransferase: OO006_08200.
Step 7: Cobalt-precorrin 5A => Cobalt-precorrin 5B. Reaction R07772. No gene is listed for this step.
Step 8: Cobalt-precorrin 5B => Cobalt-precorrin 6. Cobalt-precorrin 5B + S-Adenosyl-L-methionine <=> Cobalt-precorrin 6 + S-Adenosyl-L-homocysteine (R07773, EC 2.1.1.195). Catalysed by cobalt-precorrin-5B (C1)-methyltransferase: cbiD (OO006_07340).
Step 9: Cobalt-precorrin 6 => Cobalt-dihydro-precorrin 6. Cobalt-precorrin 6 + NADH + H+ <=> Cobalt-dihydro-precorrin 6 + NAD+ (R05812, EC 1.3.1.106). Catalysed by precorrin-6A/cobalt-precorrin-6A reductase: cobK (OO006_07345).
Step 10: Cobalt-dihydro-precorrin 6 => Cobalt-precorrin 7. Cobalt-dihydro-precorrin 6 + S-Adenosyl-L-methionine <=> Cobalt-precorrin 7 + S-Adenosyl-L-homocysteine + CO2 (R07774, EC 2.1.1.196). Catalysed by precorrin-6B C5,15-methyltransferase / cobalt-precorrin-6B C5,C15-methyltransferase: cbiE (OO006_07355).
Step 11: Cobalt-precorrin 7 => Cobalt-precorrin 8. Cobalt-precorrin 7 + S-Adenosyl-L-methionine <=> Cobalt-precorrin 8 + S-Adenosyl-L-homocysteine (R07775, EC 2.1.1.289). Catalysed by precorrin-6B C5,15-methyltransferase / cobalt-precorrin-6B C5,C15-methyltransferase: cbiE.
Step 12: Cobalt-precorrin 8 => Cobyrinate. Reaction R05814. No gene is listed for this step.
Step 13: Cobyrinate => Cob(II)yrinate a,c diamide. Cobyrinate + 2 L-Glutamine + 2 ATP + 2 H2O <=> Cob(II)yrinate a,c diamide + 2 L-Glutamate + 2 ADP + 2 Orthophosphate (R05815, EC 6.3.5.11). Catalysed by cobyrinic acid a,c-diamide synthase: cobB (OO006_03200), OO006_07260.

[Reaction sequence 9 (genes listed for only part of it)]
Step 1: L-Glutamate => L-Glutamyl-tRNA(Glu). tRNA(Glu) + L-Glutamate + ATP <=> L-Glutamyl-tRNA(Glu) + Diphosphate + AMP (R05578, EC 6.1.1.17). Catalysed by glutamyl-tRNA synthetase: gltX (OO006_02705).
Step 2: L-Glutamyl-tRNA(Glu) => (S)-4-Amino-5-oxopentanoate. L-Glutamyl-tRNA(Glu) + NADPH + H+ <=> (S)-4-Amino-5-oxopentanoate + tRNA(Glu) + NADP+ (R04109, EC 1.2.1.70). Catalysed by glutamyl-tRNA reductase: hemA (OO006_09000).
Step 3: (S)-4-Amino-5-oxopentanoate => 5-Aminolevulinate. 5-Aminolevulinate <=> (S)-4-Amino-5-oxopentanoate (R02272, EC 5.4.3.8). Catalysed by glutamate-1-semialdehyde 2,1-aminomutase: hemL (OO006_00985).
Step 4: 5-Aminolevulinate => Porphobilinogen. 2 5-Aminolevulinate <=> Porphobilinogen + 2 H2O (R00036, EC 4.2.1.24). Catalysed by porphobilinogen synthase: hemB (OO006_09050).
Step 5: Porphobilinogen => Hydroxymethylbilane. 4 Porphobilinogen + H2O <=> Hydroxymethylbilane + 4 Ammonia (R00084, EC 2.5.1.61). Catalysed by hydroxymethylbilane synthase: hemC (OO006_09005).
Step 6: Hydroxymethylbilane => Uroporphyrinogen III. Hydroxymethylbilane <=> Uroporphyrinogen III + H2O (R03165, EC 4.2.1.75). Catalysed by uroporphyrinogen-III synthase: OO006_09010; uroporphyrinogen III methyltransferase / synthase: cobA.
Step 7: Uroporphyrinogen III => Coproporphyrinogen III. Uroporphyrinogen III <=> Coproporphyrinogen III + 4 CO2 (R03197, EC 4.1.1.37). Catalysed by uroporphyrinogen decarboxylase: hemE (OO006_12980).
Step 8: Coproporphyrinogen III => Protoporphyrinogen IX. Coproporphyrinogen III + 2 S-Adenosyl-L-methionine <=> Protoporphyrinogen IX + 2 CO2 + 2 L-Methionine + 2 5'-Deoxyadenosine (R06895, EC 1.3.98.3). Catalysed by oxygen-independent coproporphyrinogen III oxidase: hemN (OO006_09760).
Step 9: Protoporphyrinogen IX => Protoporphyrin. Protoporphyrinogen IX + 3 Quinone <=> Protoporphyrin + 3 Hydroquinone (R09489, EC 1.3.5.3). Catalysed by menaquinone-dependent protoporphyrinogen oxidase: OO006_06625.
Step 10: Protoporphyrin => Heme. Reaction R00310. No gene is listed for this step.

[Reaction sequence 10 (genes listed for only part of it)]
Step 1: GTP => 2,5-Diamino-6-(5-phospho-D-ribosylamino)pyrimidin-4(3H)-one. GTP + 4 H2O <=> Formate + 2,5-Diamino-6-(5-phospho-D-ribosylamino)pyrimidin-4(3H)-one + 2 Orthophosphate (R00425, EC 3.5.4.25). Catalysed by 3,4-dihydroxy 2-butanone 4-phosphate synthase / GTP cyclohydrolase II: OO006_09865.
Step 2: 2,5-Diamino-6-(5-phospho-D-ribosylamino)pyrimidin-4(3H)-one => 5-Amino-6-(5'-phosphoribosylamino)uracil. 2,5-Diamino-6-(5-phospho-D-ribosylamino)pyrimidin-4(3H)-one + H2O <=> 5-Amino-6-(5'-phosphoribosylamino)uracil + Ammonia (R03459, EC 3.5.4.26). Catalysed by diaminohydroxyphosphoribosylaminopyrimidine deaminase / 5-amino-6-(5-phosphoribosylamino)uracil reductase: ribD (OO006_04855).
Step 3: 5-Amino-6-(5'-phosphoribosylamino)uracil => 5-Amino-6-(5'-phospho-D-ribitylamino)uracil. 5-Amino-6-(5'-phospho-D-ribitylamino)uracil + NADP+ <=> 5-Amino-6-(5'-phosphoribosylamino)uracil + NADPH + H+ (R03458, EC 1.1.1.193). Catalysed by diaminohydroxyphosphoribosylaminopyrimidine deaminase / 5-amino-6-(5-phosphoribosylamino)uracil reductase: ribD.
Step 4: 5-Amino-6-(5'-phospho-D-ribitylamino)uracil => 5-Amino-6-(1-D-ribitylamino)uracil. Reaction R07280. No gene is listed for this step.
Step 5: New starting compound: D-Ribulose 5-phosphate => L-3,4-Dihydroxybutan-2-one 4-phosphate. D-Ribulose 5-phosphate <=> L-3,4-Dihydroxybutan-2-one 4-phosphate + Formate (R07281, EC 4.1.99.12). Catalysed by 3,4-dihydroxy 2-butanone 4-phosphate synthase: ribB (OO006_03075); 3,4-dihydroxy 2-butanone 4-phosphate synthase / GTP cyclohydrolase II: OO006_09865.
Step 6: 5-Amino-6-(1-D-ribitylamino)uracil + L-3,4-Dihydroxybutan-2-one 4-phosphate => 6,7-Dimethyl-8-(D-ribityl)lumazine. 5-Amino-6-(1-D-ribitylamino)uracil + L-3,4-Dihydroxybutan-2-one 4-phosphate <=> 6,7-Dimethyl-8-(D-ribityl)lumazine + 2 H2O + Orthophosphate (R04457, EC 2.5.1.78). Catalysed by 6,7-dimethyl-8-ribityllumazine synthase: ribE (OO006_12960).
Step 7: 6,7-Dimethyl-8-(D-ribityl)lumazine => Riboflavin. 2 6,7-Dimethyl-8-(D-ribityl)lumazine <=> Riboflavin + 5-Amino-6-(1-D-ribitylamino)uracil (R00066, EC 2.5.1.9). Catalysed by riboflavin synthase: OO006_04885.
Step 8: Riboflavin => FMN. ATP + Riboflavin <=> ADP + FMN (R00549, EC 2.7.1.26). Catalysed by riboflavin kinase / FMN adenylyltransferase: OO006_12145.
Step 9: FMN => FAD. ATP + FMN <=> Diphosphate + FAD (R00161, EC 2.7.7.2). Catalysed by riboflavin kinase / FMN adenylyltransferase: OO006_12145.

[Reaction sequence 11 (genes listed for only part of it)]
Step 1: Cob(II)yrinate a,c diamide => Adenosyl cobyrinate a,c diamide. Reaction R12184. No gene is listed for this step.
Step 2: Adenosyl cobyrinate a,c diamide => Adenosyl cobyrinate hexaamide. Adenosyl cobyrinate a,c diamide + 4 L-Glutamine + 4 ATP + 4 H2O <=> Adenosyl cobyrinate hexaamide + 4 L-Glutamate + 4 Orthophosphate + 4 ADP (R05225, EC 6.3.5.10). Catalysed by adenosylcobyric acid synthase: OO006_07140.
Step 3: Adenosyl cobyrinate hexaamide => Adenosyl cobinamide. ATP + Adenosyl cobyrinate hexaamide + (R)-1-Aminopropan-2-ol <=> ADP + Orthophosphate + Adenosyl cobinamide (R07302, EC 6.3.1.10). Catalysed by adenosylcobinamide-phosphate synthase: cbiB (OO006_07130).
Step 4: Adenosyl cobinamide => Adenosyl cobinamide phosphate. Adenosyl cobinamide + ATP <=> Adenosyl cobinamide phosphate + ADP (R05221, EC 2.7.1.156). Catalysed by adenosylcobinamide kinase / adenosylcobinamide-phosphate guanylyltransferase: cobU (OO006_07000). Alternatively: Adenosyl cobinamide + GTP <=> Adenosyl cobinamide phosphate + GDP (R06558, EC 2.7.1.156). Catalysed by adenosylcobinamide kinase / adenosylcobinamide-phosphate guanylyltransferase: cobU.
Alternative to steps 3-4: Adenosyl cobyrinate hexaamide => Adenosyl cobinamide phosphate. Adenosyl cobyrinate hexaamide + D-1-Aminopropan-2-ol O-phosphate + ATP <=> Adenosyl cobinamide phosphate + ADP + Orthophosphate (R06529, EC 6.3.1.10). Catalysed by adenosylcobinamide-phosphate synthase: cbiB.
Step 5: Adenosyl cobinamide phosphate => Adenosine-GDP-cobinamide. Adenosyl cobinamide phosphate + GTP <=> Adenosine-GDP-cobinamide + Diphosphate (R05222, EC 2.7.7.62). Catalysed by adenosylcobinamide kinase / adenosylcobinamide-phosphate guanylyltransferase: cobU.

The pathway described above: Biosynthesis of cofactors - Prosthecochloris sp. SCSIO W1101
KEGG pathway prow01240
Class: Pathway map
